Exchange and demand reactions in Cricetulus griseus
Subsystem of Cricetulus griseus (cnapy-org/metabolic-pathway-maps), a genome-scale metabolic model of Cricetulus griseus. It holds 642 reactions.

Boundary reactions, extracellular space, leaves the system: Coproporphyrinogen I; Wharachd r; 12HPET c; Dodecanoate (n-C12:0); Ttdcrn c; 10-Formyltetrahydrofolate; 10fthf5glu c; 10fthf6glu c; 10fthf7glu c; 11 cis retfa c; 13 cis retnglc c; 1 acyl phosphoglycerol; 1 Methylnicotinamide; 2',3'-Cyclic UMP; 2425dhvitd2 c; 2425dhvitd3 c; 24nph c; 25hvitd2 c; 25hvitd3 c; 2 Hydroxybutyrate; 2-Methylcitrate; 3,4-Dihydroxyphenylethyleneglycol; 34dhphe c; 3-(4-Hydroxyphenyl)pyruvate; 3',5'-Cyclic GMP; 3aib D c; 3aib c; 3-hydroxy butyryl carnitine; 3-hydroxydodecanoylcarnitine; 3-hydroxydecanoylcarnitine; 3-hydroxyhexadecanoylcarnitine; 3mlda c; 3-Methyl-2-oxobutanoate; (S)-3-Methyl-2-oxopentanoate; 3-hydroxy-tetradecanoyl carnitine; 3'-UMP; 4-Aminobutanoate; 4-Aminobutanal; 4hdebrisoquine c; 4-Hydroxyphenylacetate; Trans 4 Hydroxy L proline; 4-Methyl-2-oxopentanoate; 4mptnl c; 4mtolbutamide c; 4nph c; 4nphsf c; 4pyrdx c; 5adtststerone c; 5adtststeroneglc c; 5adtststerones c; 5dhf c; 5-Formyltetrahydrofolate; 5homeprazole c; 5htrp c; 5-Methylthioadenosine; 5-Methyltetrahydrofolate; 5-Oxoproline; 5thf c; 6dhf c; 6htststerone c; 6thf c; 7dhf c; 7thf c; 9 cis retfa c; L Arabinitol; Acetate; Acetoacetate; Acetaldehyde; Acetone; Type IIIA glycolipid; Type IIIAb; N-Acetyl-D-glucosamine; Ach c; N-Acetyl-D-mannosamine; Sialyl (1,3) sialyl (2,6) galactosylgloboside; Sialyl (2,3) sialyl (2,6) galactosylgloboside; 3',8'-LD1; Disialyl galactosylgloboside; VI3NeuAc-nLc6Cer; Adenine; Adenosine; ADP; Adenosylcobalamin; Adprbp c; ADPribose; Adrn c; Adrnl c; Aflatoxin c; Ahandrostanglc c; S-Adenosyl-L-homocysteine; 2-Amino-4-hydroxy-6-(erythro-1,2,3-trihydroxypropyl)dihydropteridine triphosphate; 5-Amino-1-(5-Phospho-D-ribosyl)imidazole-4-carboxamide; 1-alkyl 2-lysoglycerol 3-phosphocholine; 2-Oxoglutarate; Beta-Alanine; D-Alanine; L-Alanine; D-Alanyl-D-alanine; Aldstrn c; AMP; Andrstrn c; Andrstrnglc c; Anthranilate; Antipyrene c; Apnnox c; Appnn c; Aprgstrn c; Aqcobal c; L-Arabinose; Arachidic acid; Arachidyl coenzyme A; Arachd c; L-Ascorbate; Asp D c; ATP; Alpha-Tocopherol; Avite2 c; Beta-glucans; (R)-3-Hydroxybutanoate; Bildglcur c; Bilglcur c; Bilirubin; Biocyt c; Biotin; Butyrate (n-C4:0); Beta-Tocopherol; Benzoate; Xanthurenic acid; Chenodeoxycholate; (5Z,9E,14Z)-(8xi,11R,12S)-11,12-epoxy-8-hydroxyicosa-5,9,14-trienoate; Sebacoyl carnitine; decanedioyl carnitin; Butyryl carnitine; Succinyl carnitine; Tiglyl carnitine; (E)-2-methylbut-2-enoyl carnitin; Adipoyl carnitine; 5-Carboxypentanoyl carnitine; Octanoyl carnitine; Suberyl carnitine; octanedioyl carnitine; Calcium; CAMP; Carn c; Beta-Carotene; Carveol c; N-Carbamoyl-L-aspartate; Cca d3 c; CDP; Alloxan; 3'-carboxy-alpha-chromanol; Gama-carboxyethyl-hydroxychroman; Spermine monoaldehyde; Spermine dialdehyde.
Boundary reactions, extracellular space, leaves the system: Spermidine monoaldehyde 1; Spermidine monoaldehyde 2; Spermidine dialdehyde; Hypothiocyanite; 3-oxodocosanoyl-CoA(4-); Maltononaose; Maltodecaose; Beta-casomorphin; Neocasomorphin; Apelin-13; Hypochlorous acid; Beta-casomorphin (1-6); Neocasomorphin (1-5); Apelin (1-12); Nitryl chloride; Kinetensin; Ile-Ala-Arg-Arg-His-Pro-Tyr-Phe-Leu; Kinetensin 1-7; Kinetensin 1-8; Neuromedin N; Neuromedin N (1-4); Alpha-CEHC-glucuronide; Gama-CEHC-glucuronide; N-acetyl-seryl-aspartyl-lysyl-proline; N-acetyl-seryl-aspartate; Lysyl-proline; Cys-Gly; Cholate c; Chsterol c; Chtn c; Citrate; L-Citrulline; Chloride; Clpnd c; CMP; Carbon monoxide; CO2; Coenzyme A; Coumarin c; Creat c; N-acylsphingosine; Ceramide 1-phosphate(2-); L-Carnitine; Crtsl c; Crtstrn c; Crvnc c; Cytosine; Cspg a e; Cspg b e; Cspg c e; Cspg d e; Cspg e e; CTP; Hydrogen cyanide; Cysam c; Cytidine; Deoxyadenosine; Diglyceride; Decanoate (n-C10:0); Deoxycholate; Dcsptn1 c; Deoxycytidine; Debrisoquine c; Dgchol c; DGMP; Deoxyguanosine; DGTP; Dihydroxyacetone; Dihydroxyacetone phosphate; Dhdascb c; Dheas c; 7,8-Dihydrofolate; Digalactosylceramidesulfate; Deoxyinosine; Dlnlcg c; Dmantipyrine c; Dmhptcrn c; Behenate, Docosanoate; Dopamine; Dopasf c; Dephospho-CoA; Deoxyribose; DTDP; DTMP; DTTP; Deoxyuridine; Eaflatoxin c; Ebastine c; Ebastineoh c; Eicostet c; Elaid c; Estradiol c; Estradiolglc c; Estriolglc c; Estroneglc c; Estrones c; Ethanol; Flavin adenine dinucleotide oxidized; Formaldehyde; Fe3+; FMN; Formate; D-Fructose; L-Fucose; III3Fuc-nLc6Cer; Lea glycolipid; (Gal)2 (GalNAc)1 (Glc)1 (GlcNAc)1 (LFuc)2 (Cer)1; IV3-a-NeuAc,III3-a-Fuc-nLc4Cer; IV3-a-Neu5Ac,III4-a-Fuc-Lc4Cer; Ley glycolipid; V3Fuc,III3Fuc-nLc6Cer; (Gal)4 (Glc)1 (GlcNAc)3 (LFuc)3 (Cer)1; (Gal)3 (Glc)1 (GlcNAc)2 (LFuc)3 (Cer)1; Leb glycolipid; Lacto-N-fucopentaosyl III ceramide; (Gal)3 (Glc)1 (GlcNAc)1 (LFuc)2 (Cer)1; Fucosyl galactosylgloboside; D-Glucose 1-phosphate; D-Galactose; Gal-GlcNAc-Gal globoside; (Gal)3 (Glc)1 (GlcNAc)1 (LFuc)1 (Cer)1; (Gal)4 (Glc)1 (GlcNAc)2 (LFuc)1 (Cer)1; (Gal)6 (Glc)1 (GlcNAc)3 (LFuc)2 (Cer)1; Gal-Gal-Gal-Gal-Gal-Glc-Cer; D-galactosyl-N-acylsphingosine; D-Glucosamine; Globoside; Gchola c; GD1beta; GD1c; GDP; D-Glucuronate; Beta glucan-glycocholate complex; Beta glucan-taurocholic acid complex; Beta glucan-taurodeoxycholic acid complex; L-Glutamate; 5 L Glutamyl L alanine; Glycine; Glycine betaine; Glycerol; Glyc S c; Glycylglycine; Glygn2 c; Glygn4 e; Glygn5 e; Glycylleucine; Glycylphenylalanine; Glycylproline; Glycylsarcosine; GMP; GP1c.
Boundary reactions, extracellular space, leaves the system: GP1c alpha; GQ1b; GQ1balpha; Guanosine; GT1a; Oxidized glutathione; Reduced glutathione; GTP; Guanine; Gums; Guar gum-deoxyxholic acid complex; Guar gum-glycocholate complex; Guar gum-taurocholic acid complex; Hydrogen peroxide; Ha e; Ha pre1 e; ApoA1; Isomaltose; Hydrosulfide; Chitobiose; L-3-Cyanoalanine; 4-nitrophenyl phosphate(2-); Dihydroneopterin; 3-Keto-beta-D-galactose; Lactose-6P; Galactosylglycerol; 3-Ketolactose; Gamma-Glutamyl-beta-cyanoalanine; Uroporphyrinogen I(8-); Gamma-Glutamyl-3-aminopropiononitrile; Lepidimoide; GM4-pool; GM2-pool; GM1-pool; Zinc; Thromboxane-b2; Reverse-triiodthyronine; Lithocholate; Taurolithocholate; Glycolithocholate; Ursodeoxycholate; Tauroursodeoxycholate; Glycoursodeoxycholate; Sulfoglycolithocholate(2-); 2-[(4R)-4-[(1S,2S,5R,7R,10R,11S,14R,15R)-2,15-dimethyl-5-(sulfonatooxy)tetracyclo[8.7.0.0^{2,7}.0^{11,15}]heptadecan-14-yl]pentanamido]ethane-1-sulfonate; Glutathionyl-leuc4; S-glutathionyl-2-4-dinitrobenzene; S-glutathionyl-ethacrynic-acid; Prostaglandin A1(1-); Prostaglandin A2; Prostaglandin-b1; Prostaglandin-b2; Prostaglandin C1(1-); Prostaglandin-c2; Prostaglandin-d1; Prostaglandin-d3; Prostaglandin E3; Prostaglandin-f1alpha; Prostaglandin-f2beta; Prostaglandin-g2; Sulfochenodeoxycholate; Hcoumarin c; Hexadecanoate (n-C16:0); Hexadecenoate (n-C16:1); Hestratriol c; Hexacosanoate n C260; Hista c; L-Homoserine; Hpdca c; Hspg e; Htaxol c; Hyptaur c; I c; Idour c; IDP; IMP; Myo-Inositol; Inosine; Isovaleryl carnitine; Potassium; Ksi deg1 e; Ksi e; Ksii core2 e; Ksii core4 e; D-Lactate; L-Lactate; Lactose; L Cystine; Leucylglycine; LeuktrA4 c; LeuktrB4 c; LeuktrC4 c; LeuktrD4 c; LeuktrE4 c; LeuktrF4 c; Leucylleucine; Lgnc c; Limnen c; Lipoate; Lneldc c; Lnlc c; Lnlnca c; Lnlncg c; Lysophosphatidylcholine; Monoacylglycerol 2; L-Malate; Malonyl-CoA; Maltose; Maltoheptaose; Maltohexaose; Maltopentaose; Maltotriose; Maltotetraose; D-Mannose; Methanol; Mepi c; Mercplaccys c; Methylglyoxal; N2m2nmasn e; Sodium; Nicotinate; Nicotinamide adenine dinucleotide; Nicotinamide adenine dinucleotide phosphate; Nicotinamide; Ammonium; Nifedipine c; Nitric oxide; Nitrite; Npthl c; Nrpphr c; Nrpphrsf c; Nrvnc c; Superoxide anion; 9-O-Acetylated GD3; 9-O-Acetylated GT3; Octadecanoate (n-C18:0); Octadecenoate (n-C18:1); Octanoate (n-C8:0); Hydroxide ion; Omeprazole c; Onpthl c; Ornithine; Orotate; Oxalate; 1-alkyl 2-acteylglycerol 3-phosphocholine; Pantetheine 4'-phosphate; Phosphatidylcholine; Phosphatidylethanolamine; Pectins; Pectin-deoxycholic acid complex.
Boundary reactions, extracellular space, leaves the system: Pectin-glycocholate complex; Pectin-taurocholic acid complex; Peplys e; Perillyl c; Phosphatidylglycerol(1-); Pheacgln c; Protoheme; Phylloquinone; Phyt c; (R)-Pantothenate; Propionate (n-C3:0); Diphosphate; Prgstrn c; Pro D c; L-Prolinylglycine; Prostgd2 c; Prostge1 c; Prostge2 c; Prostgf2 c; Prostgh2 c; Prostgi2 c; 5-Phospho-alpha-D-ribose 1-diphosphate; Phosphatidylserine; Psyllium; Psillium-glycocholic acid complex; Psyllium-taurocholic acid complex; Psyllium-taurodeoxycholic acid complex; Ptdca c; Putrescine; Pantetheine; Pyridoxamine; Pyridoxal; Pyridoxal 5'-phosphate; Pyruvate; Q10 c; Q10h2 c; Ribitol; Retfa c; Retinol 9 cis c; Retinol cis 11 c; Retinol c; Retn c; Retnglc c; D-Ribose; Riboflavin; Rtotal c; Rtotal2 c; Rtotal3 c; S2l2fn2m2masn e; S2l2n2m2masn e; Sarcosine; D-Sorbitol; Selenate; D-Serine; S-Sulfo-L-cysteine; Sl L c; Sphingosylphosphorylcholine; Sphinganine 1 phosphate; Sphs1p c; Spermidine; Spermine; Srtn c; Strch1 e; Strch2 e; Strdnc c; Succinate; Sucrose; Triglyceride; D-Tagatose; Taurine; Taxol c; Taurocholic acid; Thiocyanate; Tdchola c; Taurodeoxycholate; Tethex3 c; Tetpent3 c; Tetpent6 c; Tettet6 c; 5,6,7,8-Tetrahydrofolate; Thiamin; Thiamin monophosphate; Thiamin triphosphate; Thymine; Thymidine; Thyox L c; Tmndnc c; Tolbutamide c; Trehalose; Triodthy c; Triodthysuf c; Tststerone c; Tststeroneglc c; Tststerones c; Thiosulfate; Tetradecanoate (n-C14:0); Txa2 c; Tymsf c; Tyr ggn c; UDP; UDPglucose; UDPgalactose; UMP; Uracil; Urate; Urea; Uridine; UTP; Vacc c; Vitd2 c; Vitd3 c; Whddca c; Whhdca c; Whtststerone c; Whttdca c; Cholesterol ester; Cholesterol ester; Xoltri24 c; Xoltri25 c; Xoltri27 c; D-Xylose; Xylitol; Gamma-Tocopherol.
Boundary reactions, nucleus, leaves the system: 13 cis oretn c; 13 cis retn c; DATP; DCTP; DGTP; DTTP; Hretn c; Oretn c.
Boundary reactions, lysosome, leaves the system: Asn X Ser FSLASH Thr l; Ser Gly FSLASH Ala X Gly l; Ser FSLASH Thr g.
Boundary reactions, mitochondria, leaves the system: DATP; DCTP; DGTP; DTTP.
Boundary reactions, endoplasmic reticulum, leaves the system: Gpi sig r; Deacylated-(phosphoethanolaminyl-dimannosyl),(phosphoethanolaminyl)-mannosyl-glucosaminyl-acylphosphatidylinositol; Deacylated-glycophosphatidylinositol (GPI)-anchored protein; Ethanolamine phosphate.
Boundary reactions, extracellular space, both ways: L-Arginine; L-Asparagine; L-Aspartate; Choline; L-Cysteine; Fe2+; Folate; D-Glucose; L-Glutamine; H+; H2O; Bicarbonate; L-Histidine; Hypoxanthine; L-Isoleucine; L-Leucine; L-Lysine; L-Methionine; O2; L-Phenylalanine; Phosphate; L-Proline; Pyridoxine; L-Serine; Sulfate; L-Threonine; L-Tryptophan; L-Tyrosine; L-Valine.
Boundary reactions, endoplasmic reticulum, both ways: Asn X Ser FSLASH Thr l; Pre prot r.
Boundary reactions, golgi apparatus, both ways: Ser FSLASH Thr g.
Boundary reactions, cytosol, both ways: Tyr ggn c.
Boundary reactions, golgi apparatus, closed by default: Epo; Igg.
Boundary reactions, golgi apparatus, leaves the system: T antigen g; Core5 g; Core7 g; Core8 g; DsT antigen g; Gncore2 g; N5m2masn g; STn antigen g.
Boundary reactions, cytosol, leaves the system: Alpha-Tocopherol; Avite2 c; Beta-Tocopherol; Kdn c; Spermine; Gamma-Tocopherol; 5,6-Indolequinone-2-carboxylic acid.